One subsystem of Path2Models BMID000000141398, a genome-scale metabolic model of Prevotella denticola (strain F0289): 15 reactions and 11 genes.
The model assigns no subsystems; reactions are grouped by the KEGG pathway of their KEGG reaction, so a group may be only a fragment of its pathway. Arrows are two-way because the pipeline did not curate directions.

reaction | equation | compartment | EC | gene rule | PMID
ATP:pyridoxal 5'-phosphotransferase | H(+) + pyridoxamine 5'-phosphate(1-) + ADP <=> ATP + pyridoxaminium(1+) | intracellular | 2.7.1.35 | HMPREF9137_0429 or MetaCyc_GHQS_429_MONOMER | -
pyridoxamine-5'-phosphate phosphohydrolase | H2O + pyridoxamine 5'-phosphate(1-) <=> pyridoxaminium(1+) + phosphate | intracellular | 3.1.3.74 | HMPREF9137_0429 | -
ATP:pyridoxine 5'-phosphotransferase | H(+) + pyridoxine 5'-phosphate(2-) + ADP <=> ATP + pyridoxine | intracellular | 2.7.1.-, 2.7.1.35 | HMPREF9137_0429 or MetaCyc_GHQS_429_MONOMER | -
pyridoxine-5'-phosphate phosphohydrolase | H2O + pyridoxine 5'-phosphate(2-) <=> pyridoxine + phosphate | intracellular | 3.1.3.74 | HMPREF9137_0429 | -
Pyridoxine 5-phosphate:oxygen oxidoreductase | dioxygen + pyridoxine 5'-phosphate(2-) <=> pyridoxal 5'-phosphate + hydrogen peroxide | intracellular | 1.4.3.5 | MetaCyc_GHQS_1969_MONOMER | -
Pyridoxal 5-phosphate synthase | H(+) + pyridoxal 5'-phosphate + 3 H2O + L-glutamate + phosphate <=> D-ribulose 5-phosphate(2-) + L-glutamine zwitterion + D-glyceraldehyde 3-phosphate | intracellular | 4.3.3.6 | HMPREF9137_0304 or HMPREF9137_0303 | -
ATP:pyridoxal 5'-phosphotransferase | H(+) + pyridoxal 5'-phosphate + ADP <=> ATP + pyridoxal | intracellular | 2.7.1.35 | HMPREF9137_0429 or MetaCyc_GHQS_429_MONOMER | -
pyridoxal-5'-phosphate phosphohydrolase | pyridoxal + phosphate <=> pyridoxal 5'-phosphate + H2O | intracellular | 3.1.3.74 | HMPREF9137_0429 | -
Pyridoxamine-5'-phosphate:oxygen oxidoreductase (deaminating) | H2O + pyridoxamine 5'-phosphate(1-) + dioxygen <=> NH4(+) + pyridoxal 5'-phosphate + hydrogen peroxide | intracellular | 1.4.3.5 | MetaCyc_GHQS_1969_MONOMER | -
R07406 | 2 H(+) + (2S)-2-amino-3-oxo-4-(phosphonatooxy)butanoate <=> 3-ammonio-2-oxopropyl phosphate(1-) + CO(2) | intracellular | 1.1.1.262 | - | -
pyridoxine 5'-phosphate synthase | H(+) + 2 H2O + pyridoxine 5'-phosphate(2-) + phosphate <=> 3-ammonio-2-oxopropyl phosphate(1-) + 1-deoxy-D-xylulose 5-phosphate(2-) | intracellular | 2.6.99.2 | - | -
NAD-dependent threonine 4-phosphate dehydrogenase | 2 H(+) + NADH(2-) + (2S)-2-amino-3-oxo-4-(phosphonatooxy)butanoate <=> 4-(phosphonooxy)-L-threonine + NAD(+) | intracellular | 1.1.1.262 | HMPREF9137_1510 or MetaCyc_GHQS_1509_MONOMER | -
4-phospho-D-erythronate:NAD+ 2-oxidoreductase | H(+) + NADH(2-) + (R)-3-hydroxy-2-oxo-4-(phosphonatoooxy)butanoate <=> 4-O-phosphonato-D-erythronate(3-) + NAD(+) | intracellular | 1.1.1.290 | MetaCyc_GHQS_2466_MONOMER | -
D-erythrose 4-phosphate:NAD+ oxidoreductase | H2O + D-erythrose 4-phosphate(2-) + NAD(+) <=> 2 H(+) + NADH(2-) + 4-O-phosphonato-D-erythronate(3-) | intracellular | 1.2.1.72 | MetaCyc_GHQS_1474_MONOMER | -
O-Phospho-4-hydroxy-L-threonine:2-oxoglutarate aminotransferase | 2-oxoglutarate + 4-(phosphonooxy)-L-threonine <=> (R)-3-hydroxy-2-oxo-4-(phosphonatoooxy)butanoate + L-glutamate | intracellular | 2.6.1.52 | HMPREF9137_2470 or MetaCyc_GHQS_2467_MONOMER | -

Genes: HMPREF9137_0304, HMPREF9137_0303, HMPREF9137_0429, MetaCyc_GHQS_429_MONOMER, HMPREF9137_1510, MetaCyc_GHQS_1509_MONOMER, HMPREF9137_2470, MetaCyc_GHQS_2467_MONOMER, MetaCyc_GHQS_1969_MONOMER, MetaCyc_GHQS_2466_MONOMER, MetaCyc_GHQS_1474_MONOMER

Subsystem: Vitamin B6 metabolism